Fatty acid oxidation in Staphylococcus aureus subsp aureus CIG1267
Subsystem of AGORA2 Staphylococcus aureus subsp aureus CIG1267, a genome-scale metabolic model of Staphylococcus aureus subsp aureus CIG1267, version 2.01. It holds 9 reactions and 8 genes.

1. acetyl-CoA C-acyltransferase (butanoyl-CoA) (r) (ACACT2r), EC 2.3.1.16
   Acetyl-CoA + Butanoyl-CoA <-> 3-Oxohexanoyl-CoA + Coenzyme A  (cytosol)
   Genes: (DH62_RS07855 or DH62_RS08500 or DH62_RS09435) or (DH62_RS08500 or DH62_RS09435)
   MetaNetX MNXR343

2. acetyl-CoA C-acyltransferase (hexanoyl-CoA) (r) (ACACT3r), EC 2.3.1.16
   Acetyl-CoA + Hexanoyl-CoA (n-C6:0CoA) <-> 3-Oxooctanoyl-CoA + Coenzyme A  (cytosol)
   Genes: DH62_RS08500 or DH62_RS09435 or DH62_RS07855
   MetaNetX MNXR344

3. acetyl-CoA C-acyltransferase (octanoyl-CoA) (r) (ACACT4r), EC 2.3.1.16
   Acetyl-CoA + Octanoyl-CoA (n-C8:0CoA) <-> 3-Oxodecanoyl-CoA + Coenzyme A  (cytosol)
   Genes: DH62_RS07855 or DH62_RS09435 or DH62_RS08500
   MetaNetX MNXR345

4. acetyl-CoA C-acyltransferase (decanoyl-CoA) (r) (ACACT5r), EC 2.3.1.16
   Acetyl-CoA + Decanoyl-CoA (n-C10:0CoA) <-> 3-Oxododecanoyl-CoA + Coenzyme A  (cytosol)
   Genes: DH62_RS07855 or DH62_RS09435 or DH62_RS08500
   MetaNetX MNXR346

5. acetyl-CoA C-acyltransferase (dodecanoyl-CoA) (r) (ACACT6r), EC 2.3.1.16
   Acetyl-CoA + Dodecanoyl-CoA (n-C12:0CoA) <-> 3-Oxotetradecanoyl-CoA + Coenzyme A  (cytosol)
   Genes: DH62_RS08500 or DH62_RS09435 or DH62_RS07855
   MetaNetX MNXR347

6. acetyl-CoA C-acyltransferase (tetradecanoyl-CoA) (r) (ACACT7r), EC 2.3.1.16
   Acetyl-CoA + Tetradecanoyl-CoA (n-C14:0CoA) <-> 3-oxopalmitoyl-CoA(4-) + Coenzyme A  (cytosol)
   Genes: DH62_RS09435 or DH62_RS08500 or DH62_RS07855
   MetaNetX MNXR348

7. Acetyl Coenzyme A Carboxylase (ACCOAC), EC 6.4.1.2
   Acetyl-CoA + ATP + Bicarbonate -> ADP + proton + Malonyl-CoA + hydrogenphosphate  (cytosol)
   Genes: DH62_RS15130 or DH62_RS15135
   Rhea 11311; KEGG R00742; MetaNetX MNXR95219

8. Malonyl Coenzyme A-Acp Transacylase (MCOATA), EC 2.3.1.85
   acyl carrier protein + Malonyl-CoA <-> Coenzyme A + Malonyl-[acyl-carrier protein]  (cytosol)
   Genes: DH62_RS12670
   MetaNetX MNXR35619

9. Acetyl Coenzyme A Acp Transacylase (ACOATA), EC 2.3.1.38
   acyl carrier protein + Acetyl-CoA <-> Acetyl-ACP + Coenzyme A  (cytosol)
   Genes: DH62_RS11350 and DH62_RS11355
   MetaNetX MNXR35617